Purine synthesis in Pseudomonas fluorescens PfO 1
Subsystem of AGORA2 Pseudomonas fluorescens PfO 1, a genome-scale metabolic model of Pseudomonas fluorescens PfO 1, version 2.01. It holds 12 reactions and 10 genes.
Reactions are grouped by the subsystem they have in other AGORA2 strains.

1. adenylsuccinate lyase (ADSL1r), EC 4.3.2.2
   N6-(1,2-Dicarboxyethyl)-AMP <=> AMP + Fumarate  (cytoplasm)
   Genes: 205922.3.peg.4134
   Rhea 16856; KEGG R01083; MetaNetX MNXR95493

2. adenylosuccinate lyase (ADSL2r), EC 4.3.2.2
   (S)-2-[5-Amino-1-(5-phospho-D-ribosyl)imidazole-4-carboxamido]succinate <=> 5-Amino-1-(5-Phospho-D-ribosyl)imidazole-4-carboxamide + Fumarate  (cytoplasm)
   Genes: 205922.3.peg.4134
   MetaNetX MNXR95494

3. Phosphoribosylaminoimidazolecarboxamide Formyltransferase (AICART), EC 2.1.2.3
   10-Formyltetrahydrofolate + 5-Amino-1-(5-Phospho-D-ribosyl)imidazole-4-carboxamide <=> 5-Formamido-1-(5-phospho-D-ribosyl)imidazole-4-carboxamide + 5,6,7,8-Tetrahydrofolate  (cytoplasm)
   Genes: 205922.5.625_12.peg
   Rhea 22195; KEGG R04560; MetaNetX MNXR95639

4. IMP Cyclohydrolase (IMPC), EC 2.1.2.3, 3.5.4.10
   H2O + IMP <=> 5-Formamido-1-(5-phospho-D-ribosyl)imidazole-4-carboxamide  (cytoplasm)
   Genes: 205922.5.625_12.peg
   Rhea 18448; KEGG R01127; MetaNetX MNXR100783

5. Glutamine Phosphoribosyldiphosphate Amidotransferase (GLUPRT), EC 2.4.2.14
   L-glutamine + H2O + 5-Phospho-alpha-D-ribose 1-diphosphate => L-glutamate + Diphosphate + 5-Phospho-beta-D-ribosylamine  (cytoplasm)
   Genes: 205922.5.1938.peg
   Rhea 14908; KEGG R01072; MetaNetX MNXR100287

6. phosphoribosylglycinamide synthetase (PRAGS), EC 6.3.4.13
   ATP + Glycine + 5-Phospho-beta-D-ribosylamine => ADP + N1-(5-Phospho-D-ribosyl)glycinamide + H+ + phosphate  (cytoplasm)
   Genes: 205922.5.624.peg
   MetaNetX MNXR69784

7. phosphoribosylglycinamide formyltransferase, irreversible (GARFTi), EC 2.1.2.2
   10-Formyltetrahydrofolate + N1-(5-Phospho-D-ribosyl)glycinamide => N2-Formyl-N1-(5-phospho-D-ribosyl)glycinamide + H+ + 5,6,7,8-Tetrahydrofolate  (cytoplasm)
   Genes: 205922.5.1662_3.peg
   MetaNetX MNXR2551

8. Phosphoribosylformylglycinamidine Synthase (PRFGS), EC 6.3.5.3
   ATP + N2-Formyl-N1-(5-phospho-D-ribosyl)glycinamide + L-glutamine + H2O => ADP + 2-(Formamido)-N1-(5-phospho-D-ribosyl)acetamidine + L-glutamate + H+ + phosphate  (cytoplasm)
   Genes: 205922.5.1017_5_6.peg or 205922.5.1017_5_6.peg
   MetaNetX MNXR103165

9. phosphoribosylaminoimidazole synthase (PRAIS), EC 6.3.3.1
   ATP + 2-(Formamido)-N1-(5-phospho-D-ribosyl)acetamidine => ADP + 5-amino-1-(5-phospho-D-ribosyl)imidazole + 2 H+ + phosphate  (cytoplasm)
   Genes: 205922.5.1663_8.peg
   MetaNetX MNXR103157

10. Phosphoribosylaminoimidazole carboxylase (AIRC4), EC 4.1.1.21
   5-amino-1-(5-phospho-D-ribosyl)imidazole + ATP + Bicarbonate => 5-amino-1-(5-phospho-D-ribosyl)imidazole-4-carboxylate + ADP + H+ + phosphate  (cytoplasm)
   Genes: 205922.5.5638_15.peg
   MetaNetX MNXR79878

11. phosphoribosylaminoimidazolesuccinocarboxamide synthase (PRASCSi), EC 6.3.2.6
   5-amino-1-(5-phospho-D-ribosyl)imidazole-4-carboxylate + L-aspartate + ATP => (S)-2-[5-Amino-1-(5-phospho-D-ribosyl)imidazole-4-carboxamido]succinate + ADP + H+ + phosphate  (cytoplasm)
   Genes: 205922.5.1397_10.peg
   MetaNetX MNXR103158

12. GAR transformylase-T (GART), EC 2.1.2.-
   ATP + Formate + N1-(5-Phospho-D-ribosyl)glycinamide => ADP + N2-Formyl-N1-(5-phospho-D-ribosyl)glycinamide + H+ + phosphate  (cytoplasm)
   Genes: g.353.peg.895
   MetaNetX MNXR2552

Genes: 205922.3.peg.4134, 205922.5.625_12.peg, 205922.5.5638_15.peg, 205922.5.1662_3.peg, g.353.peg.895, 205922.5.1938.peg, 205922.5.624.peg, 205922.5.1663_8.peg, 205922.5.1397_10.peg, 205922.5.1017_5_6.peg